One subsystem of NT5048 (franciscozorrilla/melanie_screen_GEMs), a genome-scale metabolic model of an organism or community that the file does not name: 11 reactions and 12 genes.
The model file names no subsystems; reactions are grouped by the subsystem or pathway that their identifiers have in BiGG, VMH, KEGG or MetaCyc, so a group may be only a fragment of its pathway.

reaction | equation | compartment | EC | gene rule | PMID
Menaquinone:FAD oxidoreductase | FADH2 + Menaquinone 8 => FAD + Menaquinol 8 | cytosol | - | NZ_CP070062_1_2815 | -
Quinon:iron(III) oxidoreductase | 2 Fe3+ [extracellular space] + Ubiquinol [cytosol] => 2 Fe2+ [extracellular space] + 2 H+ [extracellular space] + Ubiquinone [cytosol] | several | - | - | -
Flavodoxin : nadp reductase | 2 Flavodoxin reduced + H+ + NADH + 2 NADP+ <=> 2 Flavodoxin semi oxidized + NAD+ + 2 NADPH | cytosol | - | NZ_CP070062_1_1430 | -
NADH dehydrogenase | 3 H+ [cytosol] + NADH [cytosol] + Ubiquinone [cytosol] => NAD+ [cytosol] + 2 H+ [extracellular space] + Ubiquinol [cytosol] | several | - | NZ_CP070062_1_1431 or NZ_CP070062_1_2875 | -
Ferredoxin : nadp reductase | H+ + NADH + 2 NADP+ + Ferredoxin (reduced form 4:2) => NAD+ + 2 NADPH + Ferredoxin (oxidized form 4:2) | cytosol | - | NZ_CP070062_1_1430 | -
Ferredoxin NADPH linked hydrogenase | 2 H2 + NADP+ + Ferredoxin (oxidized form 4:2) <=> 3 H+ + NADPH + Ferredoxin (reduced form 4:2) | cytosol | - | NZ_CP070062_1_2875 or (NZ_CP070062_1_1431 and NZ_CP070062_1_2875) | -
Ferredoxin NADH linked hydrogenase | 3 H+ + NADH + Ferredoxin (reduced form 4:2) => 2 H2 + NAD+ + Ferredoxin (oxidized form 4:2) | cytosol | - | NZ_CP070062_1_2875 or (NZ_CP070062_1_1431 and NZ_CP070062_1_2875) or (NZ_CP070062_1_2874 and NZ_CP070062_1_2875 and NZ_CP070062_1_2876) | -
NAD:FAD oxidoreductase | FADH2 + 2 NAD+ + Ferredoxin (reduced form 4:2) <=> FAD + 2 NADH + Ferredoxin (oxidized form 4:2) | cytosol | - | NZ_CP070062_1_2815 | -
Hydrogenase (menaquinone8: 2 protons) | 2 H+ [cytosol] + H2 [cytosol] + Menaquinone 8 [cytosol] => Menaquinol 8 [cytosol] + 2 H+ [extracellular space] | several | - | NZ_CP070062_1_69 and NZ_CP070062_1_70 and NZ_CP070062_1_71 and NZ_CP070062_1_72 | -
Rubredoxin oxidoreductase | NADH + 2 Rubredoxin oxidized => H+ + NAD+ + 2 Rubredoxin reduced | cytosol | - | NZ_CP070062_1_1006 or NZ_CP070062_1_1976 | -
Rubredoxin oxygen reductase | 4 H+ + O2 + 4 Rubredoxin reduced => 2 H2O + 4 Rubredoxin oxidized | cytosol | - | NZ_CP070062_1_1006 or NZ_CP070062_1_1976 | -

Genes: NZ_CP070062_1_2815, NZ_CP070062_1_1430, NZ_CP070062_1_69, NZ_CP070062_1_70, NZ_CP070062_1_71, NZ_CP070062_1_72, NZ_CP070062_1_2875, NZ_CP070062_1_1431, NZ_CP070062_1_2874, NZ_CP070062_1_2876, NZ_CP070062_1_1006, NZ_CP070062_1_1976

Subsystem: Energy Metabolism